Terpenoid backbone biosynthesis in Escherichia coli p0305293 10
Subsystem of AGORA2 Escherichia coli p0305293 10, a genome-scale metabolic model of Escherichia coli p0305293 10, version 2.01. It holds 16 reactions and 9 genes.

reaction | equation | compartment | EC | gene rule | PMID
DXPS: 1-deoxy-D-xylulose 5-phosphate synthase | Glyceraldehyde 3-phosphate + proton + Pyruvate → Carbon dioxide + 1-deoxy-D-xylulose 5-phosphate | cytosol | 4.1.3.37 | 1116098.3.825.peg | -
DXPRIr: 1-deoxy-D-xylulose reductoisomerase, reversible | 1-deoxy-D-xylulose 5-phosphate + proton + Nicotinamide adenine dinucleotide phosphate - reduced ⇌ 2-C-methyl-D-erythritol 4-phosphate + Nicotinamide adenine dinucleotide phosphate | cytosol | 1.1.1.267 | ECP030529310_RS21290 | -
MEPCT: 2-C-methyl-D-erythritol 4-phosphate cytidylyltransferase | 2-C-methyl-D-erythritol 4-phosphate + CTP + proton → 4-(cytidine 5-diphospho)-2-C-methyl-D-erythritol + Diphosphate | cytosol | 2.7.7.60 | ECP030529310_RS08660 | -
CDPMEK: 4-(cytidine 5-diphospho)-2-C-methyl-D-erythritol kinase | 4-(cytidine 5-diphospho)-2-C-methyl-D-erythritol + ATP → 2-phospho-4-(cytidine 5-diphospho)-2-C-methyl-D-erythritol + ADP + proton | cytosol | 2.7.1.148 | ECP030529310_RS16020 | -
MECDPS: 2-C-methyl-D-erythritol 2,4-cyclodiphosphate synthase | 2-phospho-4-(cytidine 5-diphospho)-2-C-methyl-D-erythritol → 2-C-methyl-D-erythritol 2,4-cyclodiphosphate + CMP | cytosol | 4.6.1.12 | ECP030529310_RS08665 | -
MECDPDH2: 2C-methyl-D-erythritol 2,4 cyclodiphosphate dehydratase | 2-C-methyl-D-erythritol 2,4-cyclodiphosphate + Nicotinamide adenine dinucleotide - reduced → 1-hydroxy-2-methyl-2-(E)-butenyl 4-diphosphate + Water + Nicotinamide adenine dinucleotide | cytosol | 1.17.7.1 | ECP030529310_RS09735 | -
DMPPS: 1-hydroxy-2-methyl-2-(E)-butenyl 4-diphosphate reductase (dmpp) | 1-hydroxy-2-methyl-2-(E)-butenyl 4-diphosphate + proton + Nicotinamide adenine dinucleotide - reduced → Dimethylallyl diphosphate + Water + Nicotinamide adenine dinucleotide | cytosol | 1.17.1.2 | ECP030529310_RS21980 | -
DMPPS2r: 4-hydroxy-3-methylbut-2-enyl diphosphate reductase (NADP), reversible | 1-hydroxy-2-methyl-2-(E)-butenyl 4-diphosphate + proton + Nicotinamide adenine dinucleotide phosphate - reduced ⇌ Dimethylallyl diphosphate + Water + Nicotinamide adenine dinucleotide phosphate | cytosol | 1.17.1.2 | ECP030529310_RS21980 | -
IPDPS: 1-hydroxy-2-methyl-2-(E)-butenyl 4-diphosphate reductase (ipdp) | 1-hydroxy-2-methyl-2-(E)-butenyl 4-diphosphate + proton + Nicotinamide adenine dinucleotide - reduced → Water + Isopentenyl diphosphate + Nicotinamide adenine dinucleotide | cytosol | 1.17.1.2 | ECP030529310_RS21980 | -
GGTT: geranylgeranyltranstransferase | 2-trans,6-trans,10-trans-geranylgeranyl diphosphate(3-) + Isopentenyl diphosphate → all-trans-Pentaprenyl diphosphate + Diphosphate | cytosol | 2.5.1.81 | ECP030529310_RS06130 | -
PPTT: trans-pentaprenyltranstransferase | Isopentenyl diphosphate + all-trans-Pentaprenyl diphosphate → all-trans-Hexaprenyl diphosphate + Diphosphate | cytosol | 2.5.1.90 | ECP030529310_RS06130 | -
HEXTT: trans-hexaprenyltranstransferase | all-trans-Hexaprenyl diphosphate + Isopentenyl diphosphate → all-trans-Heptaprenyl diphosphate + Diphosphate | cytosol | 2.5.1.30 | ECP030529310_RS06130 | -
HETT: all-trans-Heptaprenyltransferase | all-trans-Heptaprenyl diphosphate + Isopentenyl diphosphate → all-trans-Octaprenyl diphosphate + Diphosphate | cytosol | 2.5.1.90 | ECP030529310_RS06130 | -
PREN: prenyl transferase | Farnesyl diphosphate + 4 Isopentenyl diphosphate → all-trans-Heptaprenyl diphosphate + 4 Diphosphate | cytosol | 2.5.1.30 | - | -
IPDPS2: isopentenyl-diphosphateNAD(P)+ oxidoreductase | 1-hydroxy-2-methyl-2-(E)-butenyl 4-diphosphate + proton + Nicotinamide adenine dinucleotide phosphate - reduced → Water + Isopentenyl diphosphate + Nicotinamide adenine dinucleotide phosphate | cytosol | 1.17.1.2 | ECP030529310_RS21980 | -
SDPNPT: solanesyl-diphosphate:4-hydroxybenzoate nonaprenyltransferase | 4-hydroxybenzoate + all-trans-Nonaprenyl diphosphate; solanesyl diphosphate ⇌ Nonaprenyl-4-hydroxybenzoate + Diphosphate | cytosol | - | ECP030529310_RS02195 | -

Genes: ECP030529310_RS16020, ECP030529310_RS21980, ECP030529310_RS21290, 1116098.3.825.peg, ECP030529310_RS06130, ECP030529310_RS09735, ECP030529310_RS08665, ECP030529310_RS08660, ECP030529310_RS02195